AGORA2 Klebsiella pneumoniae KCTC 2242: Heme synthesis
Organism: Klebsiella pneumoniae KCTC 2242
9 reactions and 11 genes.
Reactions are grouped by the subsystem they have in other AGORA2 strains.

reaction | equation | compartment | EC | gene rule | PMID
Ferrochelatase, Cytosol | Fe2+ + Protoporphyrin -> 2 H+ + Protoheme | cytoplasm | - | KPN2242_RS04955 | -
Heme O synthase | Farnesyl diphosphate + H2O + Protoheme -> Heme O + Diphosphate | cytoplasm | 2.5.1.- | KPN2242_RS04610 | -
glutamate-1-semialdehyde aminotransferase | L-Glutamate 1-semialdehyde <-> 5-Amino-4-oxopentanoate | cytoplasm | 5.4.3.8 | KPN2242_RS03500 | -
Porphobilinogen Synthase | 2 5-Amino-4-oxopentanoate -> 2 H2O + H+ + Porphobilinogen | cytoplasm | 4.2.1.24 | KPN2242_RS26520 or WP_004214536.1 or WP_002917672.1 | -
Hydroxymethylbilane Synthase | H2O + 4 Porphobilinogen -> Hydroxymethylbilane + 4 Ammonium | cytoplasm | 2.5.1.61, 4.3.1.8 | KPN2242_RS25635 | -
Uroporphyrinogen-Iii Synthase | Hydroxymethylbilane -> H2O + Uroporphyrinogen III | cytoplasm | 4.2.1.75 | KPN2242_RS25630 or WP_004901862.1 | -
Uroporphyrinogen Decarboxylase (Uroporphyrinogen Iii) | 4 H+ + Uroporphyrinogen III -> 4 CO2 + Coproporphyrinogen III | cytoplasm | 4.1.1.37 | KPN2242_RS26025 | -
Coproporphyrinogen Oxidase (O2 Required) | Coproporphyrinogen III + 2 H+ + O2 -> 2 CO2 + 2 H2O + Protoporphyrinogen IX | cytoplasm | 1.3.3.3 | KPN2242_RS17750 | -
uroporphyrinogen decarboxylase (uroporphyrinogen I) | UroporphyrinogenI + 4 H+ -> 4 CO2 + Coproporphyrinogen I | cytoplasm | 4.1.1.37 | KPN2242_RS26025 | -